Phenylalanine metabolism in Salmonella enterica subsp enterica serovar Enteritidis str CHS44
Subsystem of AGORA2 Salmonella enterica subsp enterica serovar Enteritidis str CHS44, a genome-scale metabolic model of Salmonella enterica subsp enterica serovar Enteritidis str CHS44, version 2.01. It holds 20 reactions and 32 genes.

1. 3-deoxy-D-arabino-heptulosonate 7-phosphate synthetase (DDPA), EC 4.1.2.15
   D-Erythrose 4-phosphate + H2O + Phosphoenolpyruvate -> 2-Dehydro-3-deoxy-D-arabino-heptonate 7-phosphate + phosphate  (cytosol)
   Genes: unknown gene and (SEECHS44_RS37225 or SEECHS44_RS33295 or SEECHS44_RS25335) and unknown gene
   MetaNetX MNXR1486

2. 3-dehydroquinate synthase (DHQS), EC 4.2.3.4
   2-Dehydro-3-deoxy-D-arabino-heptonate 7-phosphate -> 3-Dehydroquinate + phosphate  (cytosol)
   Genes: SEECHS44_RS42940 or WP_000439826.1
   MetaNetX MNXR1594

3. 3-dehydroquinate dehydratase, irreversible (DHQTi), EC 4.2.1.10
   3-Dehydroquinate -> 3-Dehydroshikimate + H2O  (cytosol)
   Genes: SEECHS44_RS25390
   MetaNetX MNXR55233

4. shikimate dehydrogenase (SHK3Dr), EC 1.1.1.25
   3-Dehydroshikimate + H+ + NADPH <-> NADP+ + Shikimate  (cytosol)
   Genes: SEECHS44_RS30265 or SEECHS44_RS25395 or WP_000166716.1 or SEECHS44_RS37005 or WP_000451194.1 or WP_000383488.1
   MetaNetX MNXR55917

5. shikimate:NAD+ 3-oxidoreductase (SHK3OR)
   NAD+ + Shikimate <-> 3-Dehydroshikimate + H+ + NADH  (cytosol)
   Genes: WP_000383488.1

6. shikimate kinase (SHKK), EC 2.7.1.71
   ATP + Shikimate -> ADP + H+ + Shikimate 5-phosphate  (cytosol)
   Genes: 702979.3.3162_3.peg or 702979.3.3957_1.peg
   MetaNetX MNXR4842

7. 3-phosphoshikimate 1-carboxyvinyltransferase (PSCVT), EC 2.5.1.19
   Phosphoenolpyruvate + Shikimate 5-phosphate <-> 5-O-(1-Carboxyvinyl)-3-phosphoshikimate + phosphate  (cytosol)
   Genes: 702979.3.167_6.peg
   MetaNetX MNXR4464

8. chorismate synthase (CHORS), EC 4.2.3.5
   5-O-(1-Carboxyvinyl)-3-phosphoshikimate -> chorismate + phosphate  (cytosol)
   Genes: 702979.3.1599.peg
   MetaNetX MNXR1160

9. chorismate mutase (CHORM), EC 5.4.99.5
   chorismate -> Prephenate  (cytosol)
   Genes: 702979.3.1876_10_13.peg or 702979.3.1878_10_23.peg
   MetaNetX MNXR1159

10. L-arogenate aminotransferase (LAGAT)
   L-Arogenate + 2-Oxoglutarate <-> L-glutamate + Prephenate  (cytosol)
   Genes: SEECHS44_RS26920 or WP_000581213.1

11. Phenylalanine Transaminase (PHETA1), EC 2.6.1.1, 2.6.1.42, 2.6.1.5, 2.6.1.57, 2.6.1.58, 2.6.1.9
   2-Oxoglutarate + L-phenylalanine <-> L-glutamate + keto-phenylpyruvate  (cytosol)
   Genes: 702979.3.1067_21.peg or 702979.3.187_21.peg or 702979.3.2866_21.peg or 702979.3.402_20.peg or 702979.3.691_21.peg or 702979.3.899_16.peg
   Rhea 25155; KEGG R00694; MetaNetX MNXR102631

12. L-arogenate:2-oxoglutarate aminotransferase (LARGNAT), EC 2.6.1.57
   L-Arogenate + Oxaloacetate <-> L-aspartate + Prephenate  (cytosol)
   Genes: 702979.3.1067_21.peg or 702979.3.187_21.peg or 702979.3.2866_21.peg or 702979.3.402_20.peg or 702979.3.691_21.peg or 702979.3.899_16.peg
   MetaNetX MNXR8691

13. prephenate dehydratase (PPNDH), EC 4.2.1.51
   H+ + Prephenate -> CO2 + H2O + keto-phenylpyruvate  (cytosol)
   Genes: 702979.3.1876_10_13.peg
   MetaNetX MNXR4404

14. L-quinate:NADP+ 3-oxidoreductase (QUI3OR)
   NADP+ + Quinate <-> 3-Dehydroquinate + H+ + NADPH  (cytosol)
   Genes: WP_000383488.1

15. Quinate:NAD+ 5-oxidoreductase (QUI5OR)
   NAD+ + Quinate <-> 3-Dehydroquinate + H+ + NADH  (cytosol)
   Genes: WP_000383488.1

16. 2-hydroxy-6-ketonona-2,4-dienedioic acid hydrolase (HKNDDH), EC 3.7.1.-
   H2O + 2-Hydroxy-6-oxonona-2,4-diene-1,9-dioate -> H+ + 2-Oxopent-4-enoate + Succinate  (cytosol)
   Genes: SEECHS44_RS27385
   MetaNetX MNXR71753

17. 2-hydroxy-6-ketononotrienedioate hydrolase (HKNTDH), EC 3.7.1.14
   H2O + 2-hydroxy-6-ketononatrienedioate -> Fumarate + H+ + 2-Oxopent-4-enoate  (cytosol)
   Genes: SEECHS44_RS27385
   MetaNetX MNXR79300

18. L-Phenylalanine Carboxy-Lyase (PHYCBOXL), EC 4.1.1.28, 4.1.1.53
   H+ + L-phenylalanine -> CO2 + 2-phenylethanamine  (cytosol)
   Genes: SEECHS44_RS32675 or WP_001005548.1
   Rhea 19720; KEGG R00699; MetaNetX MNXR102650

19. Phenethylamine Oxidase (PEAMNO), EC 1.4.3.21, 1.4.3.4, 1.4.3.6
   H2O + O2 + 2-phenylethanamine -> Hydrogen peroxide + Ammonium + phenylacetaldehyde  (cytosol)
   Genes: WP_001094307.1
   Rhea 25268; KEGG R02613; MetaNetX MNXR102461

20. L-Phenylalanine ammonia-lyase (PhAL)
   L-phenylalanine <-> trans-Cinnamate + Ammonium  (cytosol)
   Genes: WP_001095241.1 or SEECHS44_RS42040

Genes: 702979.3.1876_10_13.peg, 702979.3.1878_10_23.peg, 702979.3.1599.peg, SEECHS44_RS37225, SEECHS44_RS33295, SEECHS44_RS25335, SEECHS44_RS42940, WP_000439826.1, SEECHS44_RS25390, SEECHS44_RS27385, SEECHS44_RS26920, WP_000581213.1, 702979.3.1067_21.peg, 702979.3.187_21.peg, 702979.3.2866_21.peg, 702979.3.402_20.peg, 702979.3.691_21.peg, 702979.3.899_16.peg, WP_001094307.1, SEECHS44_RS32675, WP_001005548.1, 702979.3.167_6.peg, WP_001095241.1, SEECHS44_RS42040, WP_000383488.1, SEECHS44_RS30265, SEECHS44_RS25395, WP_000166716.1, SEECHS44_RS37005, WP_000451194.1, 702979.3.3162_3.peg, 702979.3.3957_1.peg